One subsystem of Lactobacillus plantarum WJL (Tjmoutinho/Lactobacillus), a genome-scale metabolic model of Lactiplantibacillus plantarum WJL: 3 reactions and 2 genes.
The model file names no subsystems; reactions are grouped by the subsystem or pathway that their identifiers have in BiGG, VMH, KEGG or MetaCyc, so a group may be only a fragment of its pathway.

1. Acylamide aminohydrolase, EC 3.5.1.4
   H2O + Benzamide => NH3 + Benzoate  (cytosol)
   Genes: 1350466_._3_._peg_._1567

2. rxn03721, EC 3.1.8.1
   H2O + DNTP <=> H+ + PNP + DETP  (cytosol)
   Genes: 1350466_._3_._peg_._1921

3. rxn03837, EC 3.1.8.1
   H2O + Paraoxon <=> H+ + PNP + Diethylphosphoric acid  (cytosol)
   Genes: 1350466_._3_._peg_._1921

Genes: 1350466_._3_._peg_._1567, 1350466_._3_._peg_._1921

Subsystem: Aminobenzoate degradation